One subsystem of filtered-Reactions.tbl (DriesClose/Validation-PaRMMoSaHN), a genome-scale metabolic model of an organism or community that the file does not name: 19 reactions and 2 genes.

1. Succinyl-CoA:acetyl-CoA C-acyltransferase, EC 2.3.1.9, 2.3.1.16
   CoA + 3-Oxoadipyl-CoA => Acetyl-CoA + Succinyl-CoA  (cytosol)
   Genes: MAHDIM_08525 or MAHDIM_10125
   KEGG R00829; MetaNetX MNXR94967

2. acetyl-CoA:propanoyl-CoA 2-C-acetyltransferase, EC 2.3.1.9, 2.3.1.16
   Acetyl-CoA + Propionyl-CoA <=> CoA + 2-Methylacetoacetyl-CoA  (cytosol)
   Genes: MAHDIM_08525 or MAHDIM_10125
   KEGG R00927; MetaNetX MNXR95195

3. butanoyl-CoA:acetyl-CoA C-butanoyltransferase, EC 2.3.1.9, 2.3.1.16
   Acetyl-CoA + Butyryl-CoA <=> CoA + 3-Oxohexanoyl-CoA  (cytosol)
   Genes: MAHDIM_08525 or MAHDIM_10125
   KEGG R01177; MetaNetX MNXR95196

4. Octanoyl-CoA:acetyl-CoA C-acyltransferase, EC 2.3.1.9, 2.3.1.16
   Acetyl-CoA + Octanoyl-CoA <=> CoA + 3-Oxodecanoyl-CoA  (cytosol)
   Genes: MAHDIM_08525 or MAHDIM_10125
   KEGG R03778; MetaNetX MNXR95198

5. myristoyl-CoA:acetylCoA C-myristoyltransferase, EC 2.3.1.9, 2.3.1.16
   Acetyl-CoA + Myristoyl-CoA <=> CoA + 3-Oxopalmitoyl-CoA  (cytosol)
   Genes: MAHDIM_08525 or MAHDIM_10125
   KEGG R03991; MetaNetX MNXR95203

6. Decanoyl-CoA:acetyl-CoA C-acyltransferase, EC 2.3.1.9, 2.3.1.16
   Acetyl-CoA + Decanoyl-CoA <=> CoA + 3-Oxododecanoyl-CoA  (cytosol)
   Genes: MAHDIM_08525 or MAHDIM_10125
   KEGG R04742; MetaNetX MNXR95200

7. Hexanoyl-CoA:acetyl-CoA C-acyltransferase, EC 2.3.1.9, 2.3.1.16
   Acetyl-CoA + Hexanoyl-CoA <=> CoA + 3-Oxooctanoyl-CoA  (cytosol)
   Genes: MAHDIM_08525 or MAHDIM_10125
   KEGG R04747; MetaNetX MNXR109092

8. rxn03796, EC 2.3.1.9, 2.3.1.16
   CoA + Benzoyl acetyl-CoA <=> H+ + Acetyl-CoA + Benzoyl-CoA  (cytosol)
   Genes: MAHDIM_08525 or MAHDIM_10125
   KEGG R05506; MetaNetX MNXR109642

9. Acyl-CoA:acetyl-CoA C-acyltransferase, EC 2.3.1.9, 2.3.1.16
   Acetyl-CoA + Acyl-CoA <=> CoA + 3-Oxoacyl-CoA  (cytosol)
   Genes: MAHDIM_08525 or MAHDIM_10125
   KEGG R00391; MetaNetX MNXR100928

10. Lauroyl-CoA:acetyl-CoA C-acyltransferase, EC 2.3.1.9, 2.3.1.16
   Acetyl-CoA + Lauroyl-CoA <=> CoA + 3-Oxotetradecanoyl-CoA  (cytosol)
   Genes: MAHDIM_08525 or MAHDIM_10125
   KEGG R03858; MetaNetX MNXR95201

11. rxn07681, EC 2.3.1.9, 2.3.1.16
   Acetyl-CoA + OPC6-CoA <=> CoA + 3-Oxo-OPC8-CoA  (cytosol)
   Genes: MAHDIM_08525 or MAHDIM_10125
   KEGG R07891; MetaNetX MNXR111474

12. rxn07685, EC 2.3.1.9, 2.3.1.16
   Acetyl-CoA + OPC4-CoA <=> CoA + 3-Oxo-OPC6-CoA  (cytosol)
   Genes: MAHDIM_08525 or MAHDIM_10125
   KEGG R07895; MetaNetX MNXR111478

13. rxn07689, EC 2.3.1.9, 2.3.1.16
   Acetyl-CoA + (+)-7-Isojasmonic acid CoA <=> CoA + 3-Oxo-OPC4-CoA  (cytosol)
   Genes: MAHDIM_08525 or MAHDIM_10125
   KEGG R07899; MetaNetX MNXR111482

14. rxn07727, EC 2.3.1.9, 2.3.1.16
   Acetyl-CoA + (4Z,7Z,10Z,13Z,16Z,19Z)-Docosahexaenoyl-CoA <=> CoA + (6Z,9Z,12Z,15Z,18Z,21Z)-3-Oxotetracosahexa-6,9,12,15,18,21-enoyl-CoA  (cytosol)
   Genes: MAHDIM_08525 or MAHDIM_10125
   KEGG R07937; MetaNetX MNXR111520

15. rxn07743, EC 2.3.1.9, 2.3.1.16
   Acetyl-CoA + (4Z,7Z,10Z,13Z,16Z)-Docosapentaenoyl-CoA <=> CoA + (6Z,9Z,12Z,15Z,18Z)-3-Oxotetracosapenta-6,9,12,15,18-enoyl-CoA  (cytosol)
   Genes: MAHDIM_08525 or MAHDIM_10125
   KEGG R07953; MetaNetX MNXR111536

16. 7-methyl-3-oxo-6-octenoyl-CoA:acetyl-CoA C-acyltransferase, EC 2.3.1.9, 2.3.1.16
   CoA + 7-Methyl-3-oxo-6-octenoyl-CoA <=> Acetyl-CoA + 5-Methylhex-4-enoyl-CoA  (cytosol)
   Genes: MAHDIM_08525 or MAHDIM_10125
   KEGG R08091; MetaNetX MNXR111670

17. 3-methylcrotonyl-CoA:acetyl-CoA C-acyltransferase, EC 2.3.1.9, 2.3.1.16
   CoA + 5-Methyl-3-oxo-4-hexenoyl-CoA <=> H+ + Acetyl-CoA + Dimethylacryloyl-CoA  (cytosol)
   Genes: MAHDIM_08525 or MAHDIM_10125
   KEGG R08095; MetaNetX MNXR111674

18. acetyl-CoA C-acyltransferase, putative / 3-ketoacyl-CoA thiolase, putative, EC 2.3.1.9, 2.3.1.16
   CoA + 3alpha,7alpha-Dihydroxy-5beta-24-oxocholestanoyl-CoA => Propionyl-CoA + Chenodeoxyglycocholoyl-CoA  (cytosol)
   Genes: MAHDIM_08525 or MAHDIM_10125

19. 3-ketoacyl-CoA thiolase, EC 2.3.1.9, 2.3.1.16
   CoA + 3-Oxostearoyl-CoA => H+ + Acetyl-CoA + Palmitoyl-CoA  (cytosol)
   Genes: MAHDIM_08525 or MAHDIM_10125

Subsystem: docosahexaenoate biosynthesis III (6-desaturase, mammals)